Cardiolipin Biosynthesis CL(15:0/16:0/17:0/21:0) (SMP0279069)

Organism: Mus musculus
Category: Metabolite Pathway / Metabolic

Description:
Cardiolipin (CL) is an important component of the inner mitochondrial membrane where it constitutes about 20% of the total lipid composition. It is essential for the optimal function of numerous enzymes that are involved in mitochondrial energy metabolism (Wikipedia). Cardiolipin biosynthesis occurs mainly in the mitochondria, but there also exists an alternative synthesis route for CDP-diacylglycerol that takes place in the endoplasmic reticulum. This second route may supplement this pathway. All membrane-localized enzymes are coloured dark green in the image. First, dihydroxyacetone phosphate (or glycerone phosphate) from glycolysis is used by the cytosolic enzyme glycerol-3-phosphate dehydrogenase [NAD(+)] to synthesize sn-glycerol 3-phosphate. Second, the mitochondrial outer membrane enzyme glycerol-3-phosphate acyltransferase esterifies an acyl-group to the sn-1 position of sn-glycerol 3-phosphate to form 1-acyl-sn-glycerol 3-phosphate (lysophosphatidic acid or LPA). Third, the enzyme 1-acyl-sn-glycerol-3-phosphate acyltransferase converts LPA into phosphatidic acid (PA or 1,2-diacyl-sn-glycerol 3-phosphate) by esterifying an acyl-group to the sn-2 position of the glycerol backbone. PA is then transferred to the inner mitochondrial membrane to continue cardiolipin synthesis. Fourth, magnesium-dependent phosphatidate cytidylyltransferase catalyzes the conversion of PA into CDP-diacylglycerol. Fifth, CDP-diacylglycerol--glycerol-3-phosphate 3-phosphatidyltransferase synthesizes phosphatidylglycerophosphate (PGP). Sixth, phosphatidylglycerophosphatase and protein-tyrosine phosphatase dephosphorylates PGP to form phosphatidylglycerol (PG). Last, cardiolipin synthase catalyzes the synthesis of cardiolipin by transferring a phosphatidyl group from a second CDP-diacylglycerol to PG. It requires a divalent metal cation cofactor.

References:
PMID 3027100, PMID 3755721, PMID 3015943, PMID 1721057, PMID 16682971, PMID 16141072